A KEGG organism pathway
Organism: Chromobacterium sp. HL1 (Prokaryotes > Bacteria > Betaproteobacteria > Neisseriales)
Derived from the reference map by orthology, which does not show that the pathway is active here.
Only part of this genome's gene assignments is listed here.

Reactions
* 4-Maleylacetoacetate <=> 4-Fumarylacetoacetate (R03181, EC 5.2.1.2). Catalysed by maleylacetoacetate isomerase: maiA (AB1Z25_17105).

The pathway described above: Styrene degradation - Chromobacterium sp. HL1
KEGG pathway chhl00643
Class: Metabolism > Xenobiotics biodegradation and metabolism
